Cardiolipin Biosynthesis CL(20:3(11Z,14Z,17Z)/20:2(11Z,14Z)/18:2(9Z,12Z)/16:1(9Z)) (SMP0329845)

Organism: Mus musculus
Category: Metabolite Pathway / Metabolic

Description
Cardiolipin (CL) is an important component of the inner mitochondrial membrane where it constitutes about 20% of the total lipid composition. It is essential for the optimal function of numerous enzymes that are involved in mitochondrial energy metabolism (Wikipedia). Cardiolipin biosynthesis occurs mainly in the mitochondria, but there also exists an alternative synthesis route for CDP-diacylglycerol that takes place in the endoplasmic reticulum. This second route may supplement this pathway. All membrane-localized enzymes are coloured dark green in the image. First, dihydroxyacetone phosphate (or glycerone phosphate) from glycolysis is used by the cytosolic enzyme glycerol-3-phosphate dehydrogenase [NAD(+)] to synthesize sn-glycerol 3-phosphate. Second, the mitochondrial outer membrane enzyme glycerol-3-phosphate acyltransferase esterifies an acyl-group to the sn-1 position of sn-glycerol 3-phosphate to form 1-acyl-sn-glycerol 3-phosphate (lysophosphatidic acid or LPA). Third, the enzyme 1-acyl-sn-glycerol-3-phosphate acyltransferase converts LPA into phosphatidic acid (PA or 1,2-diacyl-sn-glycerol 3-phosphate) by esterifying an acyl-group to the sn-2 position of the glycerol backbone. PA is then transferred to the inner mitochondrial membrane to continue cardiolipin synthesis. Fourth, magnesium-dependent phosphatidate cytidylyltransferase catalyzes the conversion of PA into CDP-diacylglycerol. Fifth, CDP-diacylglycerol--glycerol-3-phosphate 3-phosphatidyltransferase synthesizes phosphatidylglycerophosphate (PGP). Sixth, phosphatidylglycerophosphatase and protein-tyrosine phosphatase dephosphorylates PGP to form phosphatidylglycerol (PG). Last, cardiolipin synthase catalyzes the synthesis of cardiolipin by transferring a phosphatidyl group from a second CDP-diacylglycerol to PG. It requires a divalent metal cation cofactor.

Proteins
Glycerol-3-phosphate dehydrogenase [NAD(+)], cytoplasmic (Gpd1, P13707); Glycerol-3-phosphate dehydrogenase [NAD(+)], cytoplasmic (Gpd1, Q5DTS5); 1-Acyl-sn-glycerol-3-phosphate acyltransferase epsilon (Agpat5, Q9D1E8); 1-acyl-sn-glycerol-3-phosphate acyltransferase epsilon (Agpat5, Q8CGN6); Phosphatidate cytidylyltransferase 2 (Cds2, Q99L43); Phosphatidate cytidylyltransferase 2 (Cds2, Q6NSU1); CDP-diacylglycerol--glycerol-3-phosphate 3-phosphatidyltransferase, mitochondrial (Pgs1, Q8BHF7); CDP-diacylglycerol--glycerol-3-phosphate 3-phosphatidyltransferase, mitochondrial (Pgs1, Q8R4R7); Phosphatidylglycerophosphatase and protein-tyrosine phosphatase 1 (Ptpmt1, Q66GT5); Phosphatidylglycerophosphatase and protein-tyrosine phosphatase 1 (Ptpmt1, Q9D622); Glycerol-3-phosphate acyltransferase; Cardiolipin synthase

Genes in the diagram
Gpam, Crls1

Metabolites
CDP-DG(18:2(9Z,12Z)/16:1(9Z)); Coenzyme A; Cytidine monophosphate; Cytidine triphosphate; Dihydroxyacetone phosphate; Eicosadienoyl-CoA; Eicosatrienoyl-CoA; Glycerol 3-phosphate; Hydrogen Ion; NAD; NADH; PG(16:0/16:0); Phosphate; Pyrophosphate; Water

Reactions among these elements
1. Dihydroxyacetone phosphate + NADH => Glycerol 3-phosphate + NAD; catalyst: Glycerol-3-phosphate dehydrogenase [NAD(+)], cytoplasmic (Gpd1)

References
PMID 3027100, PMID 3755721, PMID 3015943, PMID 1721057, PMID 16682971, PMID 16141072